One subsystem of 664662.50 (emmamglass/PATHGENN), a genome-scale metabolic model of Borreliella bavariensis: 3 reactions and 4 genes.
The model file names no subsystems; reactions are grouped by the subsystem or pathway that their identifiers have in BiGG, VMH, KEGG or MetaCyc, so a group may be only a fragment of its pathway.
Gene identifiers with a prefix, such as spir:CWM47_09575, appear to be sequence matches in KEGG and can belong to other species.

1. glycine oxidase, EC 1.4.3.19
   Glycine -> Iminoglycine + 2 H+  (cytosol)
   Genes: spir:CWM47_09575 or mtt:Ftrac_1740

2. Thiamin Diphosphate Phosphohydrolase, EC 3.6.1.15
   TPP + H2O <-> Phosphate + H+ + Thiamine phosphate  (cytosol)
   Genes: bga:BG0100 or psuu:Psuf_007680

3. Rxnqt-4191.D, EC 3.1.3.-, 3.1.3.100, 3.1.3.2
   Thiamine phosphate + H2O -> Thiamin + Phosphate + H+  (cytosol)
   Genes: bga:BG0100 or psuu:Psuf_007680

Subsystem: Thiamine metabolism